EColiGenomeScale (ECGS) (klamt-lab/CommModelPy): Nucleotide Salvage Pathway
Organism: an organism or community that the file does not name
139 reactions.
The model file names no subsystems; reactions are grouped by the subsystem or pathway that their identifiers have in BiGG, VMH, KEGG or MetaCyc, so a group may be only a fragment of its pathway.

reaction | equation | compartment | EC | gene rule | PMID
23PDE2pp: 2',3'-cyclic-nucleotide phosphodiesterase (UMP) | 2#,3#-CyclicUMP + H2O → 3#-UMP + H+ | periplasm | 3.1.4.16 | - | -
3NTD2pp: 3'-nucleotidase (UMP) | 3#-UMP + H2O → Phosphate + Uridine | periplasm | 3.1.3.6 | - | -
23PDE4pp: 2',3'-cyclic-nucleotide phosphodiesterase (CMP) | 2#,3#-CyclicCMP + H2O → 3#-cmp + H+ | periplasm | 3.1.4.16 | - | -
3NTD4pp: 3'-nucleotidase (CMP) | 3#-cmp + H2O → Cytidine + Phosphate | periplasm | 3.1.3.6 | - | -
23PDE7pp: 2',3'-cyclic-nucleotide phosphodiesterase (AMP) | 2#,3#-CyclicAMP + H2O → 3#-AMP + H+ | periplasm | 3.1.4.16 | - | -
3NTD7pp: 3'-nucleotidase (AMP) | 3#-AMP + H2O → Adenosine + Phosphate | periplasm | 3.1.3.6 | - | -
23PDE9pp: 2',3'-cyclic-nucleotide phosphodiesterase (GMP) | 2#,3#-CyclicGMP + H2O → 3#-GMP + H+ | periplasm | 3.1.4.16 | - | -
3NTD9pp: 3'-nucleotidase (GMP) | 3#-GMP + H2O → Guanosine + Phosphate | periplasm | 3.1.3.6 | - | -
ADK1: Adenylate kinase | AMP + ATP ⇌ 2 ADP | cytosol | 2.7.4.3 | - | -
ADK3: Adentylate kinase (GTP) | AMP + GTP ⇌ ADP + GDP | cytosol | 2.7.4.10, 2.7.4.4 | - | -
ADNCYC: Adenylate cyclase | ATP → cAMP + Diphosphate | cytosol | 4.6.1.1 | - | -
PDE1: 3',5'-cyclic-nucleotide phosphodiesterase | cAMP + H2O → AMP + H+ | cytosol | 3.1.4.17, 3.1.4.53 | - | -
ADPRDP: ADPribose diphosphatase | ADPribose + H2O → AMP + 2 H+ + alpha-D-Ribose5-phosphate | cytosol | 3.6.1.13 | - | -
AMPN: AMP nucleosidase | AMP + H2O → Adenine + alpha-D-Ribose5-phosphate | cytosol | 3.2.2.4 | - | -
ADD: Adenine deaminase | Adenine + H+ + H2O → Hypoxanthine + Ammonium | cytosol | 3.5.4.2 | - | -
HXAND: Hypoxanthine dehydrogenase | H2O + Hypoxanthine + Nicotinamideadeninedinucleotide → H+ + Nicotinamideadeninedinucleotide-reduced + Xanthine | cytosol | 1.17.1.4 | - | -
DURADx: Dihydrouracil dehydrogenase (NAD) | 5,6-dihydrouracil + Nicotinamideadeninedinucleotide ⇌ H+ + Nicotinamideadeninedinucleotide-reduced + Uracil | cytosol | 1.3.1.1 | - | -
POAACR: Peroxyaminoacrylate reductase | Nicotinamideadeninedinucleotide-reduced + Peroxyaminoacrylate → 3-Aminoacrylate + H2O + Nicotinamideadeninedinucleotide | cytosol | - | - | -
3AMACHYD: 3-aminoacrylate hydrolase | 3-Aminoacrylate + H+ + H2O → Malonatesemialdehyde + Ammonium | cytosol | 3.5.1.- | - | -
MSAR: Malonic semialdehyde reductase | H+ + Malonatesemialdehyde + Nicotinamideadeninedinucleotidephosphate-reduced → 3-Hydroxypropanoate + Nicotinamideadeninedinucleotidephosphate | cytosol | 1.1.1.-, 1.1.1.298 | - | -
XAND: Xanthine dehydrogenase | H2O + Nicotinamideadeninedinucleotide + Xanthine → H+ + Nicotinamideadeninedinucleotide-reduced + Urate | cytosol | 1.17.1.4 | - | -
PYROX: Pyrimidine oxygenase | H+ + Nicotinamideadeninedinucleotide-reduced + O2 + Uracil → Nicotinamideadeninedinucleotide + Ureidoacrylateperacid | cytosol | - | - | -
URACPAH: Peroxyureidoacrylate hydrolase | H2O + Ureidoacrylateperacid → Carbamate + H+ + Peroxyaminoacrylate | cytosol | 3.5.1.110 | - | -
CBMD: Carbamate deaminase | Carbamate + 2 H+ → CO2 + Ammonium | cytosol | 3.5.1.110, 4.2.1.104 | - | -
DURIPP: Deoxyuridine phosphorylase | Deoxyuridine + Phosphate ⇌ 2-Deoxy-D-ribose1-phosphate + Uracil | cytosol | 2.4.2.1, 2.4.2.2, 2.4.2.3 | - | -
PUNP2: Purine-nucleoside phosphorylase (Deoxyadenosine) | Deoxyadenosine + Phosphate ⇌ 2-Deoxy-D-ribose1-phosphate + Adenine | cytosol | 2.4.2.1 | - | -
PUNP4: Purine-nucleoside phosphorylase (Deoxyguanosine) | Deoxyguanosine + Phosphate ⇌ 2-Deoxy-D-ribose1-phosphate + Guanine | cytosol | 2.4.2.1, 2.4.2.4 | - | -
PUNP6: Purine-nucleoside phosphorylase (Deoxyinosine) | Deoxyinosine + Phosphate ⇌ 2-Deoxy-D-ribose1-phosphate + Hypoxanthine | cytosol | 2.4.2.1, 2.4.2.4 | - | -
TMDPP: Thymidine phosphorylase | Phosphate + Thymidine ⇌ 2-Deoxy-D-ribose1-phosphate + Thymine | cytosol | 2.4.2.2, 2.4.2.4 | - | -
HXPRT: Hypoxanthine phosphoribosyltransferase (Hypoxanthine) | Hypoxanthine + 5-Phospho-alpha-D-ribose1-diphosphate → IMP + Diphosphate | cytosol | 2.4.2.8 | - | -
NTD11: 5'-nucleotidase (IMP) | H2O + IMP → Inosine + Phosphate | cytosol | 3.1.3.5, 3.1.3.99 | - | -
INSH: Inosine hydrolase | H2O + Inosine → Hypoxanthine + D-Ribose | cytosol | 3.2.2.1, 3.2.2.2, 3.2.2.8 | - | -
PUNP5: Purine-nucleoside phosphorylase (Inosine) | Inosine + Phosphate ⇌ Hypoxanthine + alpha-D-Ribose1-phosphate | cytosol | 2.4.2.1, 2.4.2.15 | - | -
PUNP1: Purine-nucleoside phosphorylase (Adenosine) | Adenosine + Phosphate ⇌ Adenine + alpha-D-Ribose1-phosphate | cytosol | 2.4.2.1 | - | -
ADPT: Adenine phosphoribosyltransferase | Adenine + 5-Phospho-alpha-D-ribose1-diphosphate → AMP + Diphosphate | cytosol | 2.4.2.7, 2.4.2.8 | - | -
PUNP3: Purine-nucleoside phosphorylase (Guanosine) | Guanosine + Phosphate ⇌ Guanine + alpha-D-Ribose1-phosphate | cytosol | 2.4.2.1, 2.4.2.15 | - | -
GUAD: Guanine deaminase | Guanine + H+ + H2O → Ammonium + Xanthine | cytosol | 3.5.4.3 | - | -
PUNP7: Purine-nucleoside phosphorylase (Xanthosine) | Phosphate + Xanthosine ⇌ alpha-D-Ribose1-phosphate + Xanthine | cytosol | 2.4.2.-, 2.4.2.1 | - | -
PYNP2r: Pyrimidine-nucleoside phosphorylase (uracil) | Phosphate + Uridine ⇌ alpha-D-Ribose1-phosphate + Uracil | cytosol | 2.4.2.2, 2.4.2.3 | - | -
UPPRT: Uracil phosphoribosyltransferase | 5-Phospho-alpha-D-ribose1-diphosphate + Uracil → Diphosphate + UMP | cytosol | 2.4.2.9 | - | -
NTD2: 5'-nucleotidase (UMP) | H2O + UMP → Phosphate + Uridine | cytosol | 3.1.3.5 | - | -
URIK2: Uridine kinase (GTP:Uridine) | GTP + Uridine → GDP + H+ + UMP | cytosol | 2.7.1.48 | - | -
UMPK: UMP kinase | ATP + UMP ⇌ ADP + UDP | cytosol | 2.7.4.14, 2.7.4.22, 2.7.4.4 | - | -
XPPT: Xanthine phosphoribosyltransferase | 5-Phospho-alpha-D-ribose1-diphosphate + Xanthine → Diphosphate + Xanthosine5#-phosphate | cytosol | 2.4.2.22, 2.4.2.8 | - | -
NTD10: 5'-nucleotidase (XMP) | H2O + Xanthosine5#-phosphate → Phosphate + Xanthosine | cytosol | 3.1.3.5 | - | -
XTSNH: Xanthosine hydrolase | H2O + Xanthosine → D-Ribose + Xanthine | cytosol | 3.2.2.1 | - | -
GUAPRT: Guanine phosphoribosyltransferase | Guanine + 5-Phospho-alpha-D-ribose1-diphosphate → GMP + Diphosphate | cytosol | 2.4.2.22, 2.4.2.7, 2.4.2.8 | - | -
GK1: Guanylate kinase (GMP:ATP) | ATP + GMP ⇌ ADP + GDP | cytosol | 2.7.4.8 | - | -
NTD9: 5'-nucleotidase (GMP) | GMP + H2O → Guanosine + Phosphate | cytosol | 3.1.3.5 | - | -
GSNK: Guanosine kinase | ATP + Guanosine → ADP + GMP + H+ | cytosol | 2.7.1.73 | - | -
INSK: Insosine kinase | ATP + Inosine → ADP + H+ + IMP | cytosol | 2.7.1.73 | - | -
AP4AS: Ap4A synthetase | 2 ATP + H+ → P1,P4-Bis(5#-adenosyl)tetraphosphate + Diphosphate | cytosol | 2.7.7 | - | -
AP4AH: Ap4A hydrolase | P1,P4-Bis(5#-adenosyl)tetraphosphate + H2O → 2 ADP + 2 H+ | cytosol | 3.6.1.41 | - | -
AP5AH: Ap5A hydrolase | P1,P5-Bis(5#-adenosyl)pentaphosphate + H2O → ADP + ATP + 2 H+ | cytosol | 3.6.1.61 | - | -
ATPHs: ATP amine hydrolysis (spontaneous) | ATP + H+ + H2O → ITP + Ammonium | cytosol | 3.5.4.17, 3.5.4.18 | - | -
ADK4: Adentylate kinase (ITP) | AMP + ITP ⇌ ADP + IDP | cytosol | - | - | -
NTP10: Nucleoside-triphosphatase (ITP) | H2O + ITP → H+ + IDP + Phosphate | cytosol | 3.6.1, 3.6.1.5 | - | -
NTPP9: Nucleoside triphosphate pyrophosphorylase (itp) | H2O + ITP → H+ + IMP + Diphosphate | cytosol | 3.6.1.-, 3.6.1.8, 3.6.1.9 | - | -
CMPN: CMP nucleosidase | CMP + H2O → Cytosine + alpha-D-Ribose5-phosphate | cytosol | 3.2.2.10 | - | -
CSND: Cytosine deaminase | Cytosine + H+ + H2O → Ammonium + Uracil | cytosol | 3.5.4.1 | - | -
CYTK1: Cytidylate kinase (CMP) | ATP + CMP ⇌ ADP + CDP | cytosol | 2.7.4.14, 2.7.4.25 | - | -
NDPK3: Nucleoside-diphosphate kinase (ATP:CDP) | ATP + CDP ⇌ ADP + CTP | cytosol | 2.7.4.6 | - | -
NTP5: Nucleoside-triphosphatase (CTP) | CTP + H2O → CDP + H+ + Phosphate | cytosol | 3.6.1.15, 3.6.1.5 | - | -
RNDR3: Ribonucleoside-diphosphate reductase (CDP) | CDP + Reducedthioredoxin → dCDP + H2O + Oxidizedthioredoxin | cytosol | 1.17.4.1 | - | -
CYTK2: Cytidylate kinase (dCMP) | ATP + dCMP ⇌ ADP + dCDP | cytosol | 2.7.4.13, 2.7.4.14, 2.7.4.25 | - | -
NDPK7: Nucleoside-diphosphate kinase (ATP:dCDP) | ATP + dCDP ⇌ ADP + dCTP | cytosol | 2.7.4.6 | - | -
DCTPD: DCTP deaminase | dCTP + H+ + H2O → dUTP + Ammonium | cytosol | 3.5.4.13 | - | -
DUTPDP: DUTP diphosphatase | dUTP + H2O → dUMP + H+ + Diphosphate | cytosol | 3.6.1.-, 3.6.1.23, 3.6.1.9 | - | -
NTD1: 5'-nucleotidase (dUMP) | dUMP + H2O → Deoxyuridine + Phosphate | cytosol | 3.1.3.5, 3.1.3.89 | - | -
DURIK1: Deoxyuridine kinase (ATP:Deoxyuridine) | ATP + Deoxyuridine → ADP + dUMP + H+ | cytosol | 2.7.1.145, 2.7.1.21 | - | -
TMDS: Thymidylate synthase | dUMP + 5,10-Methylenetetrahydrofolate → 7,8-Dihydrofolate + dTMP | cytosol | 2.1.1.45 | - | -
DTMPK: DTMP kinase | ATP + dTMP ⇌ ADP + dTDP | cytosol | 2.7.4.12, 2.7.4.13, 2.7.4.9 | - | -
NDPK4: Nucleoside-diphosphate kinase (ATP:dTDP) | ATP + dTDP ⇌ ADP + dTTP | cytosol | 2.7.4.6 | - | -
NTPP7: Nucleoside triphosphate pyrophosphorylase (dttp) | dTTP + H2O → dTMP + H+ + Diphosphate | cytosol | 3.6.1.19, 3.6.1.9 | - | -
NTD5: 5'-nucleotidase (dTMP) | dTMP + H2O → Phosphate + Thymidine | cytosol | 3.1.3.35, 3.1.3.5, 3.1.3.89 | - | -
TMDK1: Thymidine kinase (ATP:thymidine) | ATP + Thymidine → ADP + dTMP + H+ | cytosol | 2.7.1.145, 2.7.1.21 | - | -
NDPK6: Nucleoside-diphosphate kinase (ATP:dUDP) | ATP + dUDP ⇌ ADP + dUTP | cytosol | 2.7.4.6 | - | -
NTPP3: Nucleoside triphosphate pyrophosphorylase (dctp) | dCTP + H2O → dCMP + H+ + Diphosphate | cytosol | 3.6.1.12, 3.6.1.65, 3.6.1.9 | - | -
NTD3: 5'-nucleotidase (dCMP) | dCMP + H2O → Deoxycytidine + Phosphate | cytosol | 3.1.3.5, 3.1.3.89 | - | -
DCYTD: Deoxycytidine deaminase | Deoxycytidine + H+ + H2O → Deoxyuridine + Ammonium | cytosol | 3.5.4.5 | - | -
RNDR3b: Ribonucleoside-diphosphate reductase (CDP) (glutaredoxin) | CDP + glutaredoxin(reduced) → dCDP + glutaredoxin(oxidized) + H2O | cytosol | - | - | -
NTPP4: Nucleoside triphosphate pyrophosphorylase (ctp) | CTP + H2O → CMP + H+ + Diphosphate | cytosol | 3.6.1.65, 3.6.1.8, 3.6.1.9 | - | -
RNTR3c2: Ribonucleoside-triphosphate reductase (CTP) (flavodoxin) | CTP + 2 Flavodoxinreduced + 2 H+ → dCTP + 2 flavodoxinsemioxidized + H2O | cytosol | - | - | -
GP4GH: Gp4G hydrolase | P1,P4-Bis(5#-guanosyl)tetraphosphate + H2O → 2 GDP + 2 H+ | cytosol | - | - | -
GTPHs: GTP amine hydrolysis (spontaneous) | GTP + H+ + H2O → Ammonium + XTP | cytosol | - | - | -
NTP12: Nucleoside-triphosphatase (XTP) | H2O + XTP → H+ + Phosphate + XDP | cytosol | 3.6.1 | - | -
NTPP11: Nucleoside triphosphate pyrophosphorylase (xtp) | H2O + XTP → H+ + Diphosphate + Xanthosine5#-phosphate | cytosol | 3.6.1.-, 3.6.1.66 | - | -
GUACYC: Guanylate cyclase | GTP → 3#,5#-CyclicGMP + Diphosphate | cytosol | 4.6.1.1, 4.6.1.2 | - | -
PDE4: 3',5'-cyclic-nucleotide phosphodiesterase | 3#,5#-CyclicGMP + H2O → GMP + H+ | cytosol | 3.1.4.17, 3.1.4.35 | - | -
NDPK1: Nucleoside-diphosphate kinase (ATP:GDP) | ATP + GDP ⇌ ADP + GTP | cytosol | 2.7.4.6 | - | -
NDPK2: Nucleoside-diphosphate kinase (ATP:UDP) | ATP + UDP ⇌ ADP + UTP | cytosol | 2.7.4.6 | - | -
NTPP8: Nucleoside triphosphate pyrophosphorylase (utp) | H2O + UTP → H+ + Diphosphate + UMP | cytosol | 3.6.1.8, 3.6.1.9 | - | -
RNTR4c2: Ribonucleoside-triphosphate reductase (UTP) (flavodoxin) | 2 Flavodoxinreduced + 2 H+ + UTP → dUTP + 2 flavodoxinsemioxidized + H2O | cytosol | - | - | -
NNATr: Nicotinate-nucleotide adenylyltransferase | ATP + H+ + NicotinateD-ribonucleotide ⇌ Deamino-NAD+ + Diphosphate | cytosol | 2.7.7.1, 2.7.7.18 | - | -
NTD10pp: 5'-nucleotidase (XMP) | H2O + Xanthosine5#-phosphate → Phosphate + Xanthosine | periplasm | 3.1.3.5 | - | -
NTD11pp: 5'-nucleotidase (IMP) | H2O + IMP → Inosine + Phosphate | periplasm | 3.1.3.5, 3.1.3.99 | - | -
NTD12pp: 5'-nucleotidase (dIMP) | dIMP + H2O → Deoxyinosine + Phosphate | periplasm | - | - | -
NTD1pp: 5'-nucleotidase (dUMP) | dUMP + H2O → Deoxyuridine + Phosphate | periplasm | 3.1.3.5, 3.1.3.89 | - | -
NTD2pp: 5'-nucleotidase (UMP) | H2O + UMP → Phosphate + Uridine | periplasm | 3.1.3.5 | - | -
NTD3pp: 5'-nucleotidase (dCMP) | dCMP + H2O → Deoxycytidine + Phosphate | periplasm | 3.1.3.5, 3.1.3.89 | - | -
NTD4: 5'-nucleotidase (CMP) | CMP + H2O → Cytidine + Phosphate | cytosol | 3.1.3.5, 3.1.3.91 | - | -
CYTD: Cytidine deaminase | Cytidine + H+ + H2O → Ammonium + Uridine | cytosol | 3.5.4.5 | - | -
CYTDK2: Cytidine kinase (GTP) | Cytidine + GTP → CMP + GDP + H+ | cytosol | 2.7.1.213, 2.7.1.48 | - | -
NTD4pp: 5'-nucleotidase (CMP) | CMP + H2O → Cytidine + Phosphate | periplasm | 3.1.3.5, 3.1.3.91 | - | -
NTD5pp: 5'-nucleotidase (dTMP) | dTMP + H2O → Phosphate + Thymidine | periplasm | 3.1.3.35, 3.1.3.5, 3.1.3.89 | - | -
NTD6pp: 5'-nucleotidase (dAMP) | dAMP + H2O → Deoxyadenosine + Phosphate | periplasm | 3.1.3.5, 3.1.3.89 | - | -
NTD7: 5'-nucleotidase (AMP) | AMP + H2O → Adenosine + Phosphate | cytosol | 3.1.3.5 | - | -
ADA: Adenosine deaminase | Adenosine + H+ + H2O → Inosine + Ammonium | cytosol | 3.5.4.4 | - | -
ADNK1: Adenosine kinase | Adenosine + ATP → ADP + AMP + H+ | cytosol | 2.7.1.20, 2.7.1.74 | - | -
NTD7pp: 5'-nucleotidase (AMP) | AMP + H2O → Adenosine + Phosphate | periplasm | 3.1.3.5 | - | -
NTD8pp: 5'-nucleotidase (dGMP) | dGMP + H2O → Deoxyguanosine + Phosphate | periplasm | 3.1.3.5, 3.1.3.89 | - | -
NTD9pp: 5'-nucleotidase (GMP) | GMP + H2O → Guanosine + Phosphate | periplasm | 3.1.3.5 | - | -
NTP3: Nucleoside-triphosphatase (GTP) | GTP + H2O → GDP + H+ + Phosphate | cytosol | 3.6.1.15, 3.6.1.5, 3.6.5.1 | - | -
NTP3pp: Nucleoside-triphosphatase (GTP) | GTP + H2O → GDP + H+ + Phosphate | periplasm | 3.6.1.15, 3.6.1.5, 3.6.5.1 | - | -
NTPP2: Nucleoside triphosphate pyrophosphorylase (gtp) | GTP + H2O → GMP + H+ + Diphosphate | cytosol | 3.6.1.-, 3.6.1.8, 3.6.1.9 | - | -
NTPP6: Nucleoside triphosphate pyrophosphorylase (atp) | ATP + H2O → AMP + H+ + Diphosphate | cytosol | 3.6.1.8, 3.6.1.9 | - | -
NTPTP2: Nucleoside triphosphate tripolyhydrolase | GTP + H2O → Guanosine + Inorganictriphosphate | cytosol | - | - | -
RNDR1: Ribonucleoside-diphosphate reductase (ADP) | ADP + Reducedthioredoxin → dADP + H2O + Oxidizedthioredoxin | cytosol | 1.17.4.1 | - | -
DADK: Deoxyadenylate kinase | ATP + dAMP ⇌ ADP + dADP | cytosol | 2.7.4.11, 2.7.4.13, 2.7.4.3 | - | -
NDPK8: Nucleoside-diphosphate kinase (ATP:dADP) | ATP + dADP ⇌ ADP + dATP | cytosol | 2.7.4.6 | - | -
DATPHs: DATP amine hydrolysis (spontaneous) | dATP + H+ + H2O → dITP + Ammonium | cytosol | - | - | -
NTP11: Nucleoside-triphosphatase (dITP) | dITP + H2O → dIDP + H+ + Phosphate | cytosol | - | - | -
NTPP10: Nucleoside triphosphate pyrophosphorylase (ditp) | dITP + H2O → dIMP + H+ + Diphosphate | cytosol | 3.6.1.-, 3.6.1.66 | - | -
NTD12: 5'-nucleotidase (dIMP) | dIMP + H2O → Deoxyinosine + Phosphate | cytosol | - | - | -
NTPP5: Nucleoside triphosphate pyrophosphorylase (datp) | dATP + H2O → dAMP + H+ + Diphosphate | cytosol | 3.6.1.19, 3.6.1.9 | - | -
NTD6: 5'-nucleotidase (dAMP) | dAMP + H2O → Deoxyadenosine + Phosphate | cytosol | 3.1.3.5, 3.1.3.89 | - | -
DADA: Deoxyadenosine deaminase | Deoxyadenosine + H+ + H2O → Deoxyinosine + Ammonium | cytosol | 3.5.4.4 | - | -
RNDR1b: Ribonucleoside-diphosphate reductase (ADP) (glutaredoxin) | ADP + glutaredoxin(reduced) → dADP + glutaredoxin(oxidized) + H2O | cytosol | - | - | -
RNDR2: Ribonucleoside-diphosphate reductase (GDP) | GDP + Reducedthioredoxin → dGDP + H2O + Oxidizedthioredoxin | cytosol | 1.17.4.1 | - | -
DGK1: Deoxyguanylate kinase (dGMP:ATP) | ATP + dGMP ⇌ ADP + dGDP | cytosol | 2.7.4.12, 2.7.4.13, 2.7.4.8 | - | -
NDPK5: Nucleoside-diphosphate kinase (ATP:dGDP) | ATP + dGDP ⇌ ADP + dGTP | cytosol | 2.7.4.6 | - | -
NTPP1: Nucleoside triphosphate pyrophosphorylase (dgtp) | dGTP + H2O → dGMP + H+ + Diphosphate | cytosol | 3.6.1.-, 3.6.1.19, 3.6.1.9 | - | -
NTD8: 5'-nucleotidase (dGMP) | dGMP + H2O → Deoxyguanosine + Phosphate | cytosol | 3.1.3.5, 3.1.3.89 | - | -
NTPTP1: Nucleoside triphosphate tripolyhydrolase | dGTP + H2O → Deoxyguanosine + Inorganictriphosphate | cytosol | 3.1.5.1 | - | -
RNDR2b: Ribonucleoside-diphosphate reductase (GDP) (glutaredoxin) | GDP + glutaredoxin(reduced) → dGDP + glutaredoxin(oxidized) + H2O | cytosol | - | - | -
RNDR4: Ribonucleoside-diphosphate reductase (UDP) | Reducedthioredoxin + UDP → dUDP + H2O + Oxidizedthioredoxin | cytosol | 1.17.4.1 | - | -
RNDR4b: Ribonucleoside-diphosphate reductase (UDP) (glutaredoxin) | glutaredoxin(reduced) + UDP → dUDP + glutaredoxin(oxidized) + H2O | cytosol | - | - | -
RNTR1c2: Ribonucleoside-triphosphate reductase (ATP) (flavodoxin) | ATP + 2 Flavodoxinreduced + 2 H+ → dATP + 2 flavodoxinsemioxidized + H2O | cytosol | - | - | -
RNTR2c2: Ribonucleoside-triphosphate reductase (GTP) (flavodoxin) | 2 Flavodoxinreduced + GTP + 2 H+ → dGTP + 2 flavodoxinsemioxidized + H2O | cytosol | - | - | -